A KEGG organism pathway
Organism: Nocardiopsis dassonvillei (Prokaryotes > Bacteria > Actinomycetota > Nocardiopsis) (part 1 of 8)
Projected from a reference pathway through KEGG orthologs, so not all of it need apply to this organism.

Reaction sequence 1:
1. Acetyl-CoA + Oxaloacetate <=> Citrate. Citrate + CoA <=> Acetyl-CoA + H2O + Oxaloacetate (R00351, EC 2.3.3.1). Catalysed by citrate synthase: Ndas_4410.
2. Citrate <=> Isocitrate. Citrate <=> cis-Aconitate + H2O (R01325, EC 4.2.1.3). Catalysed by aconitate hydratase A / 2-methylisocitrate dehydratase: Ndas_0999, Ndas_2866, Ndas_4932. Then: Isocitrate <=> cis-Aconitate + H2O (R01900, EC 4.2.1.3). Catalysed by aconitate hydratase A / 2-methylisocitrate dehydratase: Ndas_0999, Ndas_2866, Ndas_4932. Alternatively: Citrate <=> Isocitrate (R01324, EC 4.2.1.3). Catalysed by aconitate hydratase A / 2-methylisocitrate dehydratase: Ndas_0999, Ndas_2866, Ndas_4932.
3. Isocitrate <=> 2-Oxoglutarate. Isocitrate + NADP+ <=> Oxalosuccinate + NADPH + H+ (R01899, EC 1.1.1.42). Catalysed by isocitrate dehydrogenase: Ndas_3960. Then: Oxalosuccinate <=> 2-Oxoglutarate + CO2 (R00268, EC 1.1.1.42). Catalysed by isocitrate dehydrogenase: Ndas_3960. Alternatively: Isocitrate + NADP+ <=> 2-Oxoglutarate + CO2 + NADPH + H+ (R00267, EC 1.1.1.42). Catalysed by isocitrate dehydrogenase: Ndas_3960.
4. 2-Oxoglutarate + Enzyme N6-(lipoyl)lysine => [Dihydrolipoyllysine-residue succinyltransferase] S-succinyldihydrolipoyllysine. 2-Oxoglutarate + Thiamin diphosphate <=> 3-Carboxy-1-hydroxypropyl-ThPP + CO2 (R00621, EC 1.2.4.2). Catalysed by multifunctional 2-oxoglutarate metabolism enzyme: Ndas_3681. Then: 3-Carboxy-1-hydroxypropyl-ThPP + Enzyme N6-(lipoyl)lysine <=> [Dihydrolipoyllysine-residue succinyltransferase] S-succinyldihydrolipoyllysine + Thiamin diphosphate (R03316, EC 1.2.4.2). Catalysed by multifunctional 2-oxoglutarate metabolism enzyme: Ndas_3681. Alternatively: 2-Oxoglutarate + Enzyme N6-(lipoyl)lysine <=> [Dihydrolipoyllysine-residue succinyltransferase] S-succinyldihydrolipoyllysine + CO2 (R01700, EC 1.2.4.2). Catalysed by multifunctional 2-oxoglutarate metabolism enzyme: Ndas_3681.
5. [Dihydrolipoyllysine-residue succinyltransferase] S-succinyldihydrolipoyllysine => Succinyl-CoA + Enzyme N6-(dihydrolipoyl)lysine. Succinyl-CoA + Enzyme N6-(dihydrolipoyl)lysine <=> CoA + [Dihydrolipoyllysine-residue succinyltransferase] S-succinyldihydrolipoyllysine (R02570, EC 2.3.1.61). Catalysed by multifunctional 2-oxoglutarate metabolism enzyme: Ndas_3681.
6. Enzyme N6-(dihydrolipoyl)lysine <=> Enzyme N6-(lipoyl)lysine. Enzyme N6-(dihydrolipoyl)lysine + NAD+ <=> Enzyme N6-(lipoyl)lysine + NADH + H+ (R07618, EC 1.8.1.4). Catalysed by dihydrolipoyl dehydrogenase: Ndas_0944, Ndas_5367.
* Alternative to steps 4-5: 2-Oxoglutarate <=> Succinyl-CoA. 2 Reduced ferredoxin + Succinyl-CoA + CO2 + 2 H+ <=> 2 Oxidized ferredoxin + 2-Oxoglutarate + CoA (R01197, EC 1.2.7.11, 1.2.7.3). Catalysed by 2-oxoglutarate/2-oxoacid ferredoxin oxidoreductase subunit alpha: Ndas_5089; 2-oxoglutarate/2-oxoacid ferredoxin oxidoreductase subunit beta: Ndas_5088.
7. Succinyl-CoA <=> Succinate. ATP + Succinate + CoA <=> ADP + Orthophosphate + Succinyl-CoA (R00405, EC 6.2.1.5). Catalysed by succinyl-CoA synthetase alpha subunit: Ndas_0061, Ndas_4116; succinyl-CoA synthetase beta subunit: Ndas_0060, Ndas_4117.
8. Succinate <=> Fumarate. Quinone + Succinate <=> Hydroquinone + Fumarate (R02164, EC 1.3.5.1). Catalysed by succinate dehydrogenase flavoprotein subunit: Ndas_3922, Ndas_3926; succinate dehydrogenase iron-sulfur subunit: Ndas_3921, Ndas_3927; succinate dehydrogenase cytochrome b subunit: Ndas_3923.
9. Fumarate <=> (S)-Malate. (S)-Malate <=> Fumarate + H2O (R01082, EC 4.2.1.2). Catalysed by fumarate hydratase, class II: Ndas_0107.
10. (S)-Malate <=> Oxaloacetate. (S)-Malate + NAD+ <=> Oxaloacetate + NADH + H+ (R00342, EC 1.1.1.37). Catalysed by malate dehydrogenase: Ndas_0774.

Reaction sequence 2:
1. beta-D-Glucose 6-phosphate <=> D-Glucono-1,5-lactone 6-phosphate. beta-D-Glucose 6-phosphate + NADP+ <=> D-Glucono-1,5-lactone 6-phosphate + NADPH + H+ (R02736, EC 1.1.1.363, 1.1.1.49). Catalysed by glucose-6-phosphate 1-dehydrogenase: Ndas_2976, Ndas_4742. Alternatively: beta-D-Glucose 6-phosphate + NAD+ <=> D-Glucono-1,5-lactone 6-phosphate + NADH + H+ (R10907, EC 1.1.1.363). Catalysed by glucose-6-phosphate 1-dehydrogenase: Ndas_2976, Ndas_4742.
2. D-Glucono-1,5-lactone 6-phosphate <=> 6-Phospho-D-gluconate. D-Glucono-1,5-lactone 6-phosphate + H2O <=> 6-Phospho-D-gluconate (R02035, EC 3.1.1.31). Catalysed by 6-phosphogluconolactonase: Ndas_2978.
3. 6-Phospho-D-gluconate <=> D-Ribulose 5-phosphate. 6-Phospho-D-gluconate + NADP+ <=> D-Ribulose 5-phosphate + CO2 + NADPH + H+ (R01528, EC 1.1.1.44). Catalysed by 6-phosphogluconate dehydrogenase: Ndas_0003. Alternatively: 6-Phospho-D-gluconate + NAD+ <=> D-Ribulose 5-phosphate + CO2 + NADH + H+ (R10221, EC 1.1.1.343). Catalysed by 6-phosphogluconate dehydrogenase: Ndas_0003.
4. D-Ribulose 5-phosphate <=> D-Xylulose 5-phosphate (R01529, EC 5.1.3.1). Catalysed by ribulose-phosphate 3-epimerase: Ndas_0858.
5. From the product of step 3: D-Ribulose 5-phosphate <=> D-Ribose 5-phosphate. D-Ribose 5-phosphate <=> D-Ribulose 5-phosphate (R01056, EC 5.3.1.6). Catalysed by ribose 5-phosphate isomerase B: Ndas_3408.
6. D-Ribose 5-phosphate + D-Xylulose 5-phosphate <=> Sedoheptulose 7-phosphate + D-Glyceraldehyde 3-phosphate. Sedoheptulose 7-phosphate + D-Glyceraldehyde 3-phosphate <=> D-Ribose 5-phosphate + D-Xylulose 5-phosphate (R01641, EC 2.2.1.1). Catalysed by transketolase: Ndas_2506, Ndas_2507, Ndas_2974, Ndas_4003.
7. Sedoheptulose 7-phosphate + D-Glyceraldehyde 3-phosphate <=> D-Erythrose 4-phosphate + D-Fructose 6-phosphate (R08575, EC 2.2.1.2). Catalysed by transaldolase: Ndas_2975.
8. D-Erythrose 4-phosphate + D-Xylulose 5-phosphate <=> D-Fructose 6-phosphate + D-Glyceraldehyde 3-phosphate. D-Fructose 6-phosphate + D-Glyceraldehyde 3-phosphate <=> D-Erythrose 4-phosphate + D-Xylulose 5-phosphate (R01067, EC 2.2.1.1). Catalysed by transketolase: Ndas_2506, Ndas_2507, Ndas_2974, Ndas_4003.
9. D-Fructose 6-phosphate <=> alpha-D-Glucose 6-phosphate. alpha-D-Glucose 6-phosphate <=> D-Fructose 6-phosphate (R13199, EC 5.3.1.9). Catalysed by glucose-6-phosphate isomerase: Ndas_2589.
10. alpha-D-Glucose 6-phosphate <=> beta-D-Glucose 6-phosphate (R02739, EC 5.3.1.9). Catalysed by glucose-6-phosphate isomerase: Ndas_2589.

Reaction sequence 3:
1. Pyruvate <=> (S)-2-Acetolactate. (S)-2-Acetolactate + CO2 <=> 2 Pyruvate (R00226, EC 2.2.1.6). Catalysed by acetolactate synthase I/II/III large subunit: Ndas_0171, Ndas_0915; acetolactate synthase I/III small subunit: Ndas_0172.
2. (S)-2-Acetolactate <=> 3-Hydroxy-3-methyl-2-oxobutanoic acid (R05071, EC 1.1.1.86). Catalysed by ketol-acid reductoisomerase: Ndas_0173.
3. 3-Hydroxy-3-methyl-2-oxobutanoic acid => (R)-2,3-Dihydroxy-3-methylbutanoate. (R)-2,3-Dihydroxy-3-methylbutanoate + NADP+ <=> 3-Hydroxy-3-methyl-2-oxobutanoic acid + NADPH + H+ (R04440, EC 1.1.1.86). Catalysed by ketol-acid reductoisomerase: Ndas_0173.
* Alternative to steps 2-3: (S)-2-Acetolactate => (R)-2,3-Dihydroxy-3-methylbutanoate. (R)-2,3-Dihydroxy-3-methylbutanoate + NADP+ <=> (S)-2-Acetolactate + NADPH + H+ (R04439, EC 1.1.1.86). Catalysed by ketol-acid reductoisomerase: Ndas_0173.
4. (R)-2,3-Dihydroxy-3-methylbutanoate <=> 3-Methyl-2-oxobutanoic acid. (R)-2,3-Dihydroxy-3-methylbutanoate <=> 3-Methyl-2-oxobutanoic acid + H2O (R04441, EC 4.2.1.9). Catalysed by dihydroxy-acid dehydratase: Ndas_3418.
5. 3-Methyl-2-oxobutanoic acid <=> L-Valine. L-Valine + 2-Oxoglutarate <=> 3-Methyl-2-oxobutanoic acid + L-Glutamate (R01214, EC 2.6.1.42). Catalysed by branched-chain amino acid aminotransferase: Ndas_0176, Ndas_3272.
6. New starting compound: 2-Oxobutanoate <=> (S)-2-Aceto-2-hydroxybutanoate. Pyruvate + 2-Oxobutanoate <=> (S)-2-Aceto-2-hydroxybutanoate + CO2 (R08648, EC 2.2.1.6). Catalysed by acetolactate synthase I/II/III large subunit: Ndas_0171, Ndas_0915; acetolactate synthase I/III small subunit: Ndas_0172.
7. (S)-2-Aceto-2-hydroxybutanoate <=> (R)-3-Hydroxy-3-methyl-2-oxopentanoate (R05069, EC 1.1.1.86). Catalysed by ketol-acid reductoisomerase: Ndas_0173.
8. (R)-3-Hydroxy-3-methyl-2-oxopentanoate => (R)-2,3-Dihydroxy-3-methylpentanoate. (R)-2,3-Dihydroxy-3-methylpentanoate + NADP+ <=> (R)-3-Hydroxy-3-methyl-2-oxopentanoate + NADPH + H+ (R05068, EC 1.1.1.86). Catalysed by ketol-acid reductoisomerase: Ndas_0173.
9. (R)-2,3-Dihydroxy-3-methylpentanoate <=> (S)-3-Methyl-2-oxopentanoic acid. (R)-2,3-Dihydroxy-3-methylpentanoate <=> (S)-3-Methyl-2-oxopentanoic acid + H2O (R05070, EC 4.2.1.9). Catalysed by dihydroxy-acid dehydratase: Ndas_3418.
10. (S)-3-Methyl-2-oxopentanoic acid <=> L-Isoleucine. L-Isoleucine + 2-Oxoglutarate <=> (S)-3-Methyl-2-oxopentanoic acid + L-Glutamate (R02199, EC 2.6.1.42). Catalysed by branched-chain amino acid aminotransferase: Ndas_0176, Ndas_3272.

Reaction sequence 4:
1. 5-Phospho-alpha-D-ribose 1-diphosphate + L-Glutamine <=> 5-Phosphoribosylamine. 5-Phosphoribosylamine + Diphosphate + L-Glutamate <=> L-Glutamine + 5-Phospho-alpha-D-ribose 1-diphosphate + H2O (R01072, EC 2.4.2.14). Catalysed by amidophosphoribosyltransferase: Ndas_4387.
2. 5-Phosphoribosylamine <=> 5'-Phosphoribosylglycinamide. ATP + 5-Phosphoribosylamine + Glycine <=> ADP + Orthophosphate + 5'-Phosphoribosylglycinamide (R04144, EC 6.3.4.13). Catalysed by phosphoribosylamine---glycine ligase: Ndas_4636.
3. 5'-Phosphoribosylglycinamide <=> 5'-Phosphoribosyl-N-formylglycinamide. 10-Formyltetrahydrofolate + 5'-Phosphoribosylglycinamide <=> Tetrahydrofolate + 5'-Phosphoribosyl-N-formylglycinamide (R04325, EC 2.1.2.2). Catalysed by phosphoribosylglycinamide formyltransferase 1: Ndas_3965.
4. 5'-Phosphoribosyl-N-formylglycinamide <=> 2-(Formamido)-N1-(5'-phosphoribosyl)acetamidine. ATP + 5'-Phosphoribosyl-N-formylglycinamide + L-Glutamine + H2O <=> ADP + Orthophosphate + 2-(Formamido)-N1-(5'-phosphoribosyl)acetamidine + L-Glutamate (R04463, EC 6.3.5.3). Catalysed by phosphoribosylformylglycinamidine synthase subunit PurS: Ndas_5414; phosphoribosylformylglycinamidine synthase subunit PurQ / glutaminase: Ndas_5412; phosphoribosylformylglycinamidine synthase subunit PurL: Ndas_5410.
5. 2-(Formamido)-N1-(5'-phosphoribosyl)acetamidine <=> Aminoimidazole ribotide. ATP + 2-(Formamido)-N1-(5'-phosphoribosyl)acetamidine <=> ADP + Orthophosphate + Aminoimidazole ribotide (R04208, EC 6.3.3.1). Catalysed by phosphoribosylformylglycinamidine cyclo-ligase: Ndas_4388.
6. Aminoimidazole ribotide <=> 5-Carboxyamino-1-(5-phospho-D-ribosyl)imidazole. ATP + Aminoimidazole ribotide + HCO3- <=> ADP + Orthophosphate + 5-Carboxyamino-1-(5-phospho-D-ribosyl)imidazole (R07404, EC 6.3.4.18). Catalysed by 5-(carboxyamino)imidazole ribonucleotide synthase: Ndas_3884.
7. 5-Carboxyamino-1-(5-phospho-D-ribosyl)imidazole <=> 1-(5-Phospho-D-ribosyl)-5-amino-4-imidazolecarboxylate (R07405, EC 5.4.99.18). Catalysed by 5-(carboxyamino)imidazole ribonucleotide mutase: Ndas_3883.
8. 1-(5-Phospho-D-ribosyl)-5-amino-4-imidazolecarboxylate <=> 1-(5'-Phosphoribosyl)-5-amino-4-(N-succinocarboxamide)-imidazole. ATP + 1-(5-Phospho-D-ribosyl)-5-amino-4-imidazolecarboxylate + L-Aspartate <=> ADP + Orthophosphate + 1-(5'-Phosphoribosyl)-5-amino-4-(N-succinocarboxamide)-imidazole (R04591, EC 6.3.2.6). Catalysed by phosphoribosylaminoimidazole-succinocarboxamide synthase: Ndas_4437, Ndas_4637.
9. 1-(5'-Phosphoribosyl)-5-amino-4-(N-succinocarboxamide)-imidazole <=> 1-(5'-Phosphoribosyl)-5-amino-4-imidazolecarboxamide. 1-(5'-Phosphoribosyl)-5-amino-4-(N-succinocarboxamide)-imidazole <=> Fumarate + 1-(5'-Phosphoribosyl)-5-amino-4-imidazolecarboxamide (R04559, EC 4.3.2.2). Catalysed by adenylosuccinate lyase: Ndas_2434.
10. 1-(5'-Phosphoribosyl)-5-amino-4-imidazolecarboxamide <=> 1-(5'-Phosphoribosyl)-5-formamido-4-imidazolecarboxamide. 10-Formyltetrahydrofolate + 1-(5'-Phosphoribosyl)-5-amino-4-imidazolecarboxamide <=> Tetrahydrofolate + 1-(5'-Phosphoribosyl)-5-formamido-4-imidazolecarboxamide (R04560, EC 2.1.2.3). Catalysed by phosphoribosylaminoimidazolecarboxamide formyltransferase / IMP cyclohydrolase: Ndas_3964.
11. 1-(5'-Phosphoribosyl)-5-formamido-4-imidazolecarboxamide <=> IMP. IMP + H2O <=> 1-(5'-Phosphoribosyl)-5-formamido-4-imidazolecarboxamide (R01127, EC 3.5.4.10). Catalysed by phosphoribosylaminoimidazolecarboxamide formyltransferase / IMP cyclohydrolase: Ndas_3964.

Reaction sequence 5:
1. alpha-D-Glucose <=> alpha-D-Glucose 6-phosphate. ATP + alpha-D-Glucose <=> ADP + alpha-D-Glucose 6-phosphate (R01786, EC 2.7.1.2). Catalysed by glucokinase: Ndas_2360, Ndas_3129, Ndas_5161. Alternatively: Polyphosphate + alpha-D-Glucose <=> Polyphosphate + alpha-D-Glucose 6-phosphate (R02189, EC 2.7.1.63). Catalysed by polyphosphate glucokinase: Ndas_1484.
2. alpha-D-Glucose 6-phosphate <=> D-Fructose 6-phosphate. Reaction R13199 (Ndas_2589), as in step 9 of reaction sequence 2.
3. D-Fructose 6-phosphate <=> D-Fructose 1,6-bisphosphate. ATP + D-Fructose 6-phosphate <=> ADP + D-Fructose 1,6-bisphosphate (R00756, EC 2.7.1.11). Catalysed by ATP-dependent phosphofructokinase / diphosphate-dependent phosphofructokinase: Ndas_3121.
4. D-Fructose 1,6-bisphosphate <=> Glycerone phosphate + D-Glyceraldehyde 3-phosphate (R01068, EC 4.1.2.13). Catalysed by fructose-bisphosphate aldolase, class II: Ndas_2358, Ndas_4633.
5. Glycerone phosphate <=> D-Glyceraldehyde 3-phosphate. D-Glyceraldehyde 3-phosphate <=> Glycerone phosphate (R01015, EC 5.3.1.1). Catalysed by triosephosphate isomerase (TIM): Ndas_3008.
6. D-Glyceraldehyde 3-phosphate <=> 3-Phospho-D-glyceroyl phosphate. D-Glyceraldehyde 3-phosphate + Orthophosphate + NAD+ <=> 3-Phospho-D-glyceroyl phosphate + NADH + H+ (R01061, EC 1.2.1.12). Catalysed by glyceraldehyde 3-phosphate dehydrogenase (phosphorylating): Ndas_3010.
7. 3-Phospho-D-glyceroyl phosphate <=> 3-Phospho-D-glycerate. ATP + 3-Phospho-D-glycerate <=> ADP + 3-Phospho-D-glyceroyl phosphate (R01512, EC 2.7.2.3). Catalysed by phosphoglycerate kinase: Ndas_3009.
8. 3-Phospho-D-glycerate <=> 2-Phospho-D-glycerate. 2-Phospho-D-glycerate <=> 3-Phospho-D-glycerate (R01518, EC 5.4.2.11). Catalysed by 2,3-bisphosphoglycerate-dependent phosphoglycerate mutase: Ndas_4338.
9. 2-Phospho-D-glycerate <=> Phosphoenolpyruvate. 2-Phospho-D-glycerate <=> Phosphoenolpyruvate + H2O (R00658, EC 4.2.1.11). Catalysed by enolase 1/2/3: Ndas_0069.
10. Phosphoenolpyruvate <=> Pyruvate. ATP + Pyruvate <=> ADP + Phosphoenolpyruvate (R00200, EC 2.7.1.40). Catalysed by pyruvate kinase: Ndas_3162.

Reaction sequence 6:
1. 5-Phospho-alpha-D-ribose 1-diphosphate <=> 1-(5-Phospho-D-ribosyl)-ATP. 1-(5-Phospho-D-ribosyl)-ATP + Diphosphate <=> ATP + 5-Phospho-alpha-D-ribose 1-diphosphate (R01071, EC 2.4.2.17). Catalysed by ATP phosphoribosyltransferase: Ndas_5380.
2. 1-(5-Phospho-D-ribosyl)-ATP <=> Phosphoribosyl-AMP. 1-(5-Phospho-D-ribosyl)-ATP + H2O <=> Phosphoribosyl-AMP + Diphosphate (R04035, EC 3.6.1.31). Catalysed by phosphoribosyl-ATP pyrophosphohydrolase: Ndas_5379.
3. Phosphoribosyl-AMP <=> 5-(5-Phospho-D-ribosylaminoformimino)-1-(5-phosphoribosyl)-imidazole-4-carboxamide. Phosphoribosyl-AMP + H2O <=> 5-(5-Phospho-D-ribosylaminoformimino)-1-(5-phosphoribosyl)-imidazole-4-carboxamide (R04037, EC 3.5.4.19). Catalysed by phosphoribosyl-AMP cyclohydrolase: Ndas_3181.
4. 5-(5-Phospho-D-ribosylaminoformimino)-1-(5-phosphoribosyl)-imidazole-4-carboxamide <=> N-(5'-Phospho-D-1'-ribulosylformimino)-5-amino-1-(5''-phospho-D-ribosyl)-4-imidazolecarboxamide (R04640, EC 5.3.1.16). Catalysed by phosphoribosyl isomerase A: Ndas_3187.
5. N-(5'-Phospho-D-1'-ribulosylformimino)-5-amino-1-(5''-phospho-D-ribosyl)-4-imidazolecarboxamide <=> D-erythro-1-(Imidazol-4-yl)glycerol 3-phosphate. N-(5'-Phospho-D-1'-ribulosylformimino)-5-amino-1-(5''-phospho-D-ribosyl)-4-imidazolecarboxamide + L-Glutamine <=> D-erythro-1-(Imidazol-4-yl)glycerol 3-phosphate + 1-(5'-Phosphoribosyl)-5-amino-4-imidazolecarboxamide + L-Glutamate (R04558, EC 4.3.2.10). Catalysed by imidazole glycerol-phosphate synthase subunit HisF: Ndas_3186; imidazole glycerol-phosphate synthase subunit HisH: Ndas_3188.
6. D-erythro-1-(Imidazol-4-yl)glycerol 3-phosphate <=> 3-(Imidazol-4-yl)-2-oxopropyl phosphate. D-erythro-1-(Imidazol-4-yl)glycerol 3-phosphate <=> 3-(Imidazol-4-yl)-2-oxopropyl phosphate + H2O (R03457, EC 4.2.1.19). Catalysed by imidazoleglycerol-phosphate dehydratase: Ndas_3190.
7. 3-(Imidazol-4-yl)-2-oxopropyl phosphate <=> L-Histidinol phosphate. L-Histidinol phosphate + 2-Oxoglutarate <=> 3-(Imidazol-4-yl)-2-oxopropyl phosphate + L-Glutamate (R03243, EC 2.6.1.9). Catalysed by histidinol-phosphate aminotransferase: Ndas_3191, Ndas_3433, Ndas_4642.
8. L-Histidinol phosphate <=> L-Histidinol. L-Histidinol phosphate + H2O <=> L-Histidinol + Orthophosphate (R03013, EC 3.1.3.15). Catalysed by histidinol-phosphatase: Ndas_1992, Ndas_3789.
9. L-Histidinol <=> L-Histidinal. L-Histidinol + NAD+ <=> L-Histidinal + NADH + H+ (R03012, EC 1.1.1.23). Catalysed by histidinol dehydrogenase: Ndas_3192.
10. L-Histidinal <=> L-Histidine. L-Histidinal + H2O + NAD+ <=> L-Histidine + NADH + H+ (R01163, EC 1.1.1.23). Catalysed by histidinol dehydrogenase: Ndas_3192.

Reaction sequence 7:
1. L-Aspartate <=> 4-Phospho-L-aspartate. ATP + L-Aspartate <=> ADP + 4-Phospho-L-aspartate (R00480, EC 2.7.2.4). Catalysed by aspartate kinase: Ndas_4813.
2. 4-Phospho-L-aspartate <=> L-Aspartate 4-semialdehyde. L-Aspartate 4-semialdehyde + Orthophosphate + NADP+ <=> 4-Phospho-L-aspartate + NADPH + H+ (R02291, EC 1.2.1.11). Catalysed by aspartate-semialdehyde dehydrogenase: Ndas_4812.
3. L-Aspartate 4-semialdehyde <=> (2S,4S)-4-Hydroxy-2,3,4,5-tetrahydrodipicolinate. L-Aspartate 4-semialdehyde + Pyruvate <=> (2S,4S)-4-Hydroxy-2,3,4,5-tetrahydrodipicolinate + H2O (R10147, EC 4.3.3.7). Catalysed by 4-hydroxy-tetrahydrodipicolinate synthase: Ndas_0646, Ndas_1901.
4. (2S,4S)-4-Hydroxy-2,3,4,5-tetrahydrodipicolinate <=> 2,3,4,5-Tetrahydrodipicolinate. 2,3,4,5-Tetrahydrodipicolinate + NAD+ + H2O <=> (2S,4S)-4-Hydroxy-2,3,4,5-tetrahydrodipicolinate + NADH + H+ (R04198, EC 1.17.1.8). Catalysed by 4-hydroxy-tetrahydrodipicolinate reductase: Ndas_0641. Alternatively: 2,3,4,5-Tetrahydrodipicolinate + NADP+ + H2O <=> (2S,4S)-4-Hydroxy-2,3,4,5-tetrahydrodipicolinate + NADPH + H+ (R04199, EC 1.17.1.8). Catalysed by 4-hydroxy-tetrahydrodipicolinate reductase: Ndas_0641.
5. 2,3,4,5-Tetrahydrodipicolinate <=> N-Succinyl-2-L-amino-6-oxoheptanedioate. Succinyl-CoA + 2,3,4,5-Tetrahydrodipicolinate + H2O <=> CoA + N-Succinyl-2-L-amino-6-oxoheptanedioate (R04365, EC 2.3.1.117). Catalysed by 2,3,4,5-tetrahydropyridine-2,6-dicarboxylate N-succinyltransferase: Ndas_3900.
6. N-Succinyl-2-L-amino-6-oxoheptanedioate <=> N-Succinyl-LL-2,6-diaminoheptanedioate. N-Succinyl-LL-2,6-diaminoheptanedioate + 2-Oxoglutarate <=> N-Succinyl-2-L-amino-6-oxoheptanedioate + L-Glutamate (R04475, EC 2.6.1.17). Catalysed by acetylornithine/N-succinyldiaminopimelate aminotransferase: Ndas_3058; N-succinyldiaminopimelate aminotransferase: Ndas_0243.
7. N-Succinyl-LL-2,6-diaminoheptanedioate <=> LL-2,6-Diaminoheptanedioate. N-Succinyl-LL-2,6-diaminoheptanedioate + H2O <=> Succinate + LL-2,6-Diaminoheptanedioate (R02734, EC 3.5.1.18). Catalysed by succinyl-diaminopimelate desuccinylase: Ndas_3899.
8. LL-2,6-Diaminoheptanedioate <=> meso-2,6-Diaminoheptanedioate (R02735, EC 5.1.1.7). Catalysed by diaminopimelate epimerase: Ndas_0677.
9. meso-2,6-Diaminoheptanedioate <=> L-Lysine. meso-2,6-Diaminoheptanedioate <=> L-Lysine + CO2 (R00451, EC 4.1.1.20). Catalysed by diaminopimelate decarboxylase: Ndas_0317.

Reaction sequence 8:
1. L-Glutamate <=> L-Glutamyl-tRNA(Glu). tRNA(Glu) + L-Glutamate + ATP <=> L-Glutamyl-tRNA(Glu) + Diphosphate + AMP (R05578, EC 6.1.1.17). Catalysed by glutamyl-tRNA synthetase: Ndas_0181.
2. L-Glutamyl-tRNA(Glu) <=> (S)-4-Amino-5-oxopentanoate. L-Glutamyl-tRNA(Glu) + NADPH + H+ <=> (S)-4-Amino-5-oxopentanoate + tRNA(Glu) + NADP+ (R04109, EC 1.2.1.70). Catalysed by glutamyl-tRNA reductase: Ndas_4372.
3. (S)-4-Amino-5-oxopentanoate <=> 5-Aminolevulinate. 5-Aminolevulinate <=> (S)-4-Amino-5-oxopentanoate (R02272, EC 5.4.3.8). Catalysed by glutamate-1-semialdehyde 2,1-aminomutase: Ndas_4359.
4. 5-Aminolevulinate <=> Porphobilinogen. 2 5-Aminolevulinate <=> Porphobilinogen + 2 H2O (R00036, EC 4.2.1.24). Catalysed by porphobilinogen synthase: Ndas_4369.
5. Porphobilinogen <=> Hydroxymethylbilane. 4 Porphobilinogen + H2O <=> Hydroxymethylbilane + 4 Ammonia (R00084, EC 2.5.1.61). Catalysed by hydroxymethylbilane synthase: Ndas_4371.
6. Hydroxymethylbilane <=> Uroporphyrinogen III. Hydroxymethylbilane <=> Uroporphyrinogen III + H2O (R03165, EC 4.2.1.75). Catalysed by uroporphyrinogen-III synthase: Ndas_2178; uroporphyrinogen III methyltransferase / synthase: Ndas_4370.
7. Uroporphyrinogen III <=> Coproporphyrinogen III. Uroporphyrinogen III <=> Coproporphyrinogen III + 4 CO2 (R03197, EC 4.1.1.37). Catalysed by uroporphyrinogen decarboxylase: Ndas_2830.
8. Coproporphyrinogen III <=> Protoporphyrinogen IX. Coproporphyrinogen III + 2 S-Adenosyl-L-methionine <=> Protoporphyrinogen IX + 2 CO2 + 2 L-Methionine + 2 5'-Deoxyadenosine (R06895, EC 1.3.98.3). Catalysed by oxygen-independent coproporphyrinogen III oxidase: Ndas_4104.
9. Protoporphyrinogen IX <=> Protoporphyrin. Protoporphyrinogen IX + 3 Oxygen <=> Protoporphyrin + 3 Hydrogen peroxide (R03222, EC 1.3.3.4). Catalysed by protoporphyrinogen/coproporphyrinogen III oxidase: Ndas_1454, Ndas_2828.
10. Protoporphyrin <=> Heme. Protoporphyrin + Fe2+ <=> Heme + 2 H+ (R00310, EC 4.98.1.1). Catalysed by protoporphyrin/coproporphyrin ferrochelatase: Ndas_2889.

Reaction sequence 9:
1. Oxaloacetate <=> Phosphoenolpyruvate. GTP + Oxaloacetate <=> GDP + Phosphoenolpyruvate + CO2 (R00431, EC 4.1.1.32). Catalysed by phosphoenolpyruvate carboxykinase (GTP): Ndas_4143. Alternatively: ITP + Oxaloacetate <=> IDP + Phosphoenolpyruvate + CO2 (R00726, EC 4.1.1.32). Catalysed by phosphoenolpyruvate carboxykinase (GTP): Ndas_4143.
2. Phosphoenolpyruvate <=> 2-Phospho-D-glycerate. Reaction R00658 (Ndas_0069), as in step 9 of reaction sequence 5.
3. 2-Phospho-D-glycerate <=> 3-Phospho-D-glycerate. Reaction R01518 (Ndas_4338), as in step 8 of reaction sequence 5.
4. 3-Phospho-D-glycerate <=> 3-Phospho-D-glyceroyl phosphate. Reaction R01512 (Ndas_3009), as in step 7 of reaction sequence 5.
5. 3-Phospho-D-glyceroyl phosphate <=> D-Glyceraldehyde 3-phosphate. Reaction R01061 (Ndas_3010), as in step 6 of reaction sequence 5.
6. D-Glyceraldehyde 3-phosphate <=> Glycerone phosphate. Reaction R01015 (Ndas_3008), as in step 5 of reaction sequence 5.
7. Glycerone phosphate + D-Glyceraldehyde 3-phosphate <=> D-Fructose 1,6-bisphosphate. Reaction R01068 (Ndas_2358, Ndas_4633), as in step 4 of reaction sequence 5.
8. D-Fructose 1,6-bisphosphate <=> D-Fructose 6-phosphate. D-Fructose 1,6-bisphosphate + H2O <=> D-Fructose 6-phosphate + Orthophosphate (R00762, EC 3.1.3.11). Catalysed by fructose-1,6-bisphosphatase II: Ndas_0114.

Reaction sequence 10:
1. D-Glyceraldehyde 3-phosphate + Pyruvate <=> 1-Deoxy-D-xylulose 5-phosphate. Pyruvate + D-Glyceraldehyde 3-phosphate <=> 1-Deoxy-D-xylulose 5-phosphate + CO2 (R05636, EC 2.2.1.7). Catalysed by 1-deoxy-D-xylulose-5-phosphate synthase: Ndas_2848.
2. 1-Deoxy-D-xylulose 5-phosphate <=> 2-C-Methyl-D-erythritol 4-phosphate. 2-C-Methyl-D-erythritol 4-phosphate + NADP+ <=> 1-Deoxy-D-xylulose 5-phosphate + NADPH + H+ (R05688, EC 1.1.1.267). Catalysed by 1-deoxy-D-xylulose-5-phosphate reductoisomerase: Ndas_3625.
3. 2-C-Methyl-D-erythritol 4-phosphate <=> 4-(Cytidine 5'-diphospho)-2-C-methyl-D-erythritol. 2-C-Methyl-D-erythritol 4-phosphate + CTP <=> 4-(Cytidine 5'-diphospho)-2-C-methyl-D-erythritol + Diphosphate (R05633, EC 2.7.7.60). Catalysed by 2-C-methyl-D-erythritol 4-phosphate cytidylyltransferase: Ndas_3872.
4. 4-(Cytidine 5'-diphospho)-2-C-methyl-D-erythritol <=> 2-Phospho-4-(cytidine 5'-diphospho)-2-C-methyl-D-erythritol. 4-(Cytidine 5'-diphospho)-2-C-methyl-D-erythritol + ATP <=> 2-Phospho-4-(cytidine 5'-diphospho)-2-C-methyl-D-erythritol + ADP (R05634, EC 2.7.1.148). Catalysed by 4-diphosphocytidyl-2-C-methyl-D-erythritol kinase: Ndas_4004.
5. 2-Phospho-4-(cytidine 5'-diphospho)-2-C-methyl-D-erythritol <=> 2-C-Methyl-D-erythritol 2,4-cyclodiphosphate. 2-Phospho-4-(cytidine 5'-diphospho)-2-C-methyl-D-erythritol <=> 2-C-Methyl-D-erythritol 2,4-cyclodiphosphate + CMP (R05637, EC 4.6.1.12). Catalysed by 2-C-methyl-D-erythritol 2,4-cyclodiphosphate synthase: Ndas_4318.
6. 2-C-Methyl-D-erythritol 2,4-cyclodiphosphate <=> 1-Hydroxy-2-methyl-2-butenyl 4-diphosphate. 2-C-Methyl-D-erythritol 2,4-cyclodiphosphate + 2 Reduced ferredoxin <=> 1-Hydroxy-2-methyl-2-butenyl 4-diphosphate + H2O + 2 Oxidized ferredoxin (R08689, EC 1.17.7.1). Catalysed by (E)-4-hydroxy-3-methylbut-2-enyl-diphosphate synthase: Ndas_3623. Alternatively: 1-Hydroxy-2-methyl-2-butenyl 4-diphosphate + H2O + Oxidized flavodoxin <=> 2-C-Methyl-D-erythritol 2,4-cyclodiphosphate + Reduced flavodoxin (R10859, EC 1.17.7.3). Catalysed by (E)-4-hydroxy-3-methylbut-2-enyl-diphosphate synthase: Ndas_3623.
7. 1-Hydroxy-2-methyl-2-butenyl 4-diphosphate <=> Isopentenyl diphosphate. 1-Hydroxy-2-methyl-2-butenyl 4-diphosphate + 2 Reduced ferredoxin + 2 H+ <=> Isopentenyl diphosphate + 2 Oxidized ferredoxin + H2O (R05884, EC 1.17.7.4). Catalysed by 4-hydroxy-3-methylbut-2-en-1-yl diphosphate reductase: Ndas_0119.
8. Isopentenyl diphosphate <=> Dimethylallyl diphosphate (R01123, EC 5.3.3.2). Catalysed by isopentenyl-diphosphate Delta-isomerase: Ndas_2618, Ndas_4870.

Reaction sequence 11:
1. L-Glutamyl-tRNA(Glu) <=> (S)-4-Amino-5-oxopentanoate. Reaction R04109 (Ndas_4372), as in step 2 of reaction sequence 8.
2. (S)-4-Amino-5-oxopentanoate <=> 5-Aminolevulinate. Reaction R02272 (Ndas_4359), as in step 3 of reaction sequence 8.
3. 5-Aminolevulinate <=> Porphobilinogen. Reaction R00036 (Ndas_4369), as in step 4 of reaction sequence 8.
4. Porphobilinogen <=> Hydroxymethylbilane. Reaction R00084 (Ndas_4371), as in step 5 of reaction sequence 8.
5. Hydroxymethylbilane <=> Uroporphyrinogen III. Reaction R03165 (Ndas_2178, Ndas_4370), as in step 6 of reaction sequence 8.
6. Uroporphyrinogen III <=> Coproporphyrinogen III. Reaction R03197 (Ndas_2830), as in step 7 of reaction sequence 8.
7. Coproporphyrinogen III <=> Coproporphyrin III. Coproporphyrinogen III + 3 Oxygen <=> Coproporphyrin III + 3 Hydrogen peroxide (R04178, EC 1.3.3.15). Catalysed by protoporphyrinogen/coproporphyrinogen III oxidase: Ndas_1454, Ndas_2828.
8. Coproporphyrin III <=> Fe-coproporphyrin III. Fe-coproporphyrin III + 2 H+ <=> Coproporphyrin III + Fe2+ (R11329, EC 4.99.1.9). Catalysed by protoporphyrin/coproporphyrin ferrochelatase: Ndas_2889.
9. Fe-coproporphyrin III <=> Heme. Fe-coproporphyrin III + 2 Hydrogen peroxide <=> Heme + 2 CO2 + 4 H2O (R11522, EC 1.3.98.5). Catalysed by hydrogen peroxide-dependent heme synthase: Ndas_2827.

Reaction sequence 12:
1. ADP <=> dADP. dADP + Thioredoxin disulfide + H2O <=> Thioredoxin + ADP (R02017, EC 1.17.4.1). Catalysed by ribonucleoside-diphosphate reductase alpha chain: Ndas_3326, Ndas_4610; ribonucleoside-diphosphate reductase beta chain: Ndas_4192, Ndas_4609.
2. dADP <=> dATP. ATP + dADP <=> ADP + dATP (R01137, EC 2.7.4.6). Catalysed by nucleoside-diphosphate kinase: Ndas_3389.
3. New starting compound: GDP <=> dGDP. dGDP + Thioredoxin disulfide + H2O <=> GDP + Thioredoxin (R02019, EC 1.17.4.1). Catalysed by ribonucleoside-diphosphate reductase alpha chain: Ndas_3326, Ndas_4610; ribonucleoside-diphosphate reductase beta chain: Ndas_4192, Ndas_4609.
4. dGDP <=> dGTP. ATP + dGDP <=> ADP + dGTP (R01857, EC 2.7.4.6). Catalysed by nucleoside-diphosphate kinase: Ndas_3389.
5. New starting compound: CDP <=> dCDP. dCDP + Thioredoxin disulfide + H2O <=> Thioredoxin + CDP (R02024, EC 1.17.4.1). Catalysed by ribonucleoside-diphosphate reductase alpha chain: Ndas_3326, Ndas_4610; ribonucleoside-diphosphate reductase beta chain: Ndas_4192, Ndas_4609.
6. dCDP <=> dCTP. ATP + dCDP <=> ADP + dCTP (R02326, EC 2.7.4.6). Catalysed by nucleoside-diphosphate kinase: Ndas_3389.
7. New starting compound: UDP <=> dUDP. dUDP + Thioredoxin disulfide + H2O <=> Thioredoxin + UDP (R02018, EC 1.17.4.1). Catalysed by ribonucleoside-diphosphate reductase alpha chain: Ndas_3326, Ndas_4610; ribonucleoside-diphosphate reductase beta chain: Ndas_4192, Ndas_4609.
8. dUDP <=> dUTP. ATP + dUDP <=> ADP + dUTP (R02331, EC 2.7.4.6). Catalysed by nucleoside-diphosphate kinase: Ndas_3389.

Reaction sequence 13:
1. L-Glutamyl-tRNA(Glu) <=> (S)-4-Amino-5-oxopentanoate. Reaction R04109 (Ndas_4372), as in step 2 of reaction sequence 8.
2. (S)-4-Amino-5-oxopentanoate <=> 5-Aminolevulinate. Reaction R02272 (Ndas_4359), as in step 3 of reaction sequence 8.
3. 5-Aminolevulinate <=> Porphobilinogen. Reaction R00036 (Ndas_4369), as in step 4 of reaction sequence 8.
4. Porphobilinogen <=> Hydroxymethylbilane. Reaction R00084 (Ndas_4371), as in step 5 of reaction sequence 8.
5. Hydroxymethylbilane <=> Uroporphyrinogen III. Reaction R03165 (Ndas_2178, Ndas_4370), as in step 6 of reaction sequence 8.
6. Uroporphyrinogen III <=> Precorrin 2. 2 S-Adenosyl-L-methionine + Uroporphyrinogen III <=> 2 S-Adenosyl-L-homocysteine + Precorrin 2 (R03194, EC 2.1.1.107). Catalysed by uroporphyrin-III C-methyltransferase / precorrin-2 dehydrogenase / sirohydrochlorin ferrochelatase: Ndas_3431; uroporphyrinogen III methyltransferase / synthase: Ndas_4370.
7. Precorrin 2 <=> Sirohydrochlorin. Precorrin 2 + NAD+ <=> Sirohydrochlorin + NADH + H+ (R03947, EC 1.3.1.76). Catalysed by uroporphyrin-III C-methyltransferase / precorrin-2 dehydrogenase / sirohydrochlorin ferrochelatase: Ndas_3431.
8. Sirohydrochlorin <=> Siroheme. Siroheme + 2 H+ <=> Fe2+ + Sirohydrochlorin (R02864, EC 4.99.1.4). Catalysed by uroporphyrin-III C-methyltransferase / precorrin-2 dehydrogenase / sirohydrochlorin ferrochelatase: Ndas_3431.

Reaction sequence 14:
1. D-Fructose 6-phosphate <=> D-Glucosamine 6-phosphate. L-Glutamine + D-Fructose 6-phosphate <=> L-Glutamate + D-Glucosamine 6-phosphate (R00768, EC 2.6.1.16). Catalysed by glutamine---fructose-6-phosphate transaminase (isomerizing): Ndas_3732, Ndas_4149.
2. D-Glucosamine 6-phosphate <=> alpha-D-Glucosamine 1-phosphate. alpha-D-Glucosamine 1-phosphate <=> D-Glucosamine 6-phosphate (R02060, EC 5.4.2.10). Catalysed by phosphoglucosamine mutase: Ndas_5160.
3. alpha-D-Glucosamine 1-phosphate <=> N-Acetyl-alpha-D-glucosamine 1-phosphate. Acetyl-CoA + alpha-D-Glucosamine 1-phosphate <=> CoA + N-Acetyl-alpha-D-glucosamine 1-phosphate (R05332, EC 2.3.1.157). Catalysed by bifunctional UDP-N-acetylglucosamine pyrophosphorylase / glucosamine-1-phosphate N-acetyltransferase: Ndas_3990.

This pathway is Metabolic pathways - Nocardiopsis dassonvillei.
KEGG pathway nda01100
Class: Pathway map
